Arnold2014_WT_Cntl_Loopless_Cyclic_D0 (HAHerrmann/FluxSamplingCol0Fum2): aspartate synthesis
Organism: Arabidopsis thaliana
5 reactions and 11 genes.

1. Asp aminotransferase, EC 2.6.1.1
   Glutamate + Oxaloacetate → alpha-Ketoglutarate, 2-Oxoglutarate + Aspartate  (cytosol)
   Genes: ACS12 [AT5G51690] or ACS10 [AT1G62960] or ASP4 [AT1G62800] or ASP2 [AT5G19550] Closed in the default model.

2. Asp aminotransferase, EC 2.6.1.1
   Oxaloacetate + Glutamate → alpha-Ketoglutarate, 2-Oxoglutarate + Aspartate  (chloroplast)
   Genes: AAT [AT2G22250] or ASP5 [AT4G31990] Closed in the default model.

3. Asp aminotransferase, EC 2.6.1.1
   Glutamate + Oxaloacetate → alpha-Ketoglutarate, 2-Oxoglutarate + Aspartate  (mitochondrion)
   Genes: ASP3 [AT5G11520] or ASP1 [AT2G30970] Closed in the default model.

4. Asp aminotransferase, EC 2.6.1.1
   Oxaloacetate + Glutamate ⇌ alpha-Ketoglutarate, 2-Oxoglutarate + Aspartate  (peroxisome)
   Genes: ASP3 [AT5G11520]

5. Asnase_c, EC 3.5.1.1
   Asparagine + H2O, water → Ammonia + Aspartate  (cytosol)
   Genes: 2*(ASPGA1 [AT5G08100]) and 2*(ASPGB1 [AT3G16150]) Closed in the default model.